Phenylalanine metabolism in Gardnerella vaginalis
Subsystem of 2702.191 (emmamglass/PATHGENN), a genome-scale metabolic model of Gardnerella vaginalis. It holds 6 reactions and 10 genes.
The model file names no subsystems; reactions are grouped by the subsystem or pathway that their identifiers have in BiGG, VMH, KEGG or MetaCyc, so a group may be only a fragment of its pathway.
Identifiers like spe:Spro_3206 are KEGG genes, often of other species, which seem to stand in for this genome's matching genes.

- Hippurate + H2O ⇌ Glycine + Benzoate in the cytosol. N-Benzoylglycine amidohydrolase (EC 3.5.1.32), encoded by spe:Spro_3206.
- 2-Phenylacetamide + H2O + H+ ⇌ NH3 + PACT in the cytosol. 2-phenylacetamide amidohydrolase (EC 3.5.1.4), encoded by lagg:B0E33_10030 or vei:Veis_0353.
- PACT + ATP + CoA → Phenylacetyl-CoA + PPi + AMP + 2 H+ in the cytosol. Phenylacetate-Coa Ligase (EC 6.2.1.30), encoded by dalk:DSCA_28400 or dov:DSCO28_35770 or dwd:DSCW_47150.
- NAD + CoA + Acetaldehyde ⇌ NADH + Acetyl-CoA + H+ in the cytosol. Acetaldehyde Dehydrogenase (Acetylating) (EC 1.2.1.10), encoded by gvg:HMPREF0421_21285.
- Phenylpyruvate ⇌ enol-Phenylpyruvate in the cytosol. Phenylpyruvate keto-enol-isomerase (EC 5.3.2.1), encoded by nop:Nos7524_1812.
- L-Glutamate + Phenylpyruvate ⇌ 2-Oxoglutarate + L-Phenylalanine in the cytosol. Phenylalanine Transaminase (EC 2.6.1.1, 2.6.1.5, 2.6.1.57), encoded by gvh:HMPREF9231_0222 or gvh:HMPREF9231_1230.